TCA cycle in an organism or community that the file does not name
Subsystem of SRR9205772.asm1 (Gibbons-Lab/2021_microbiome_course_data), a genome-scale metabolic model of an organism or community that the file does not name. It holds 5 reactions and 9 genes.
The model file names no subsystems; reactions are grouped by the subsystem or pathway that their identifiers have in BiGG, VMH, KEGG or MetaCyc, so a group may be only a fragment of its pathway.

reaction | equation | compartment | EC | gene rule | PMID
FRD5 | Fumarate + Menaquinol 6 -> Menaquinone 6 + Succinate | cytosol | 1.3.99.1 | - | -
2-oxoglutarate synthase (rev) | 2-Oxoglutarate + CoA + Oxidized ferredoxin -> H+ + CO2 + Reduced ferredoxin + Succinyl-CoA | cytosol | 1.2.7.3 | k141_22_85 and k141_22_86 | -
Pyruvate carboxylase | ATP + Bicarbonate + Pyruvate -> ADP + H+ + Oxaloacetate + Phosphate | cytosol | 6.4.1.1 | k141_102_68 or k141_70_27 or k141_70_28 or k141_89_27 or (k141_70_28 and k141_89_27) | -
Pyruvate dehydrogenase (dihydrolipoamide dehydrogenase) reversible | Dihydrolipoamide + NAD+ -> H+ + Lipoamide + NADH | cytosol | 1.8.1.4 | k141_122_220 or k141_125_12 or k141_31_116 | -
Oxoglutarate dehydrogenase (lipoamide) | 2-Oxoglutarate + H+ + Lipoamide <-> CO2 + S Succinyldihydrolipoamide | cytosol | 1.2.4.2 | - | -

Genes: k141_22_85, k141_22_86, k141_102_68, k141_70_27, k141_70_28, k141_89_27, k141_122_220, k141_125_12, k141_31_116